# Cardiolipin Biosynthesis CL(a-13:0/a-15:0/17:0/i-21:0) (SMP0543347)

Organism: Bos taurus
Category: Metabolite Pathway / Metabolic
Propagated by homology from SMP0359463

## Description
Cardiolipin (CL) is an important component of the inner mitochondrial membrane where it constitutes about 20% of the total lipid composition. It is essential for the optimal function of numerous enzymes that are involved in mitochondrial energy metabolism (Wikipedia). Cardiolipin biosynthesis occurs mainly in the mitochondria, but there also exists an alternative synthesis route for CDP-diacylglycerol that takes place in the endoplasmic reticulum. This second route may supplement this pathway. All membrane-localized enzymes are coloured dark green in the image. First, dihydroxyacetone phosphate (or glycerone phosphate) from glycolysis is used by the cytosolic enzyme glycerol-3-phosphate dehydrogenase [NAD(+)] to synthesize sn-glycerol 3-phosphate. Second, the mitochondrial outer membrane enzyme glycerol-3-phosphate acyltransferase esterifies an acyl-group to the sn-1 position of sn-glycerol 3-phosphate to form 1-acyl-sn-glycerol 3-phosphate (lysophosphatidic acid or LPA). Third, the enzyme 1-acyl-sn-glycerol-3-phosphate acyltransferase converts LPA into phosphatidic acid (PA or 1,2-diacyl-sn-glycerol 3-phosphate) by esterifying an acyl-group to the sn-2 position of the glycerol backbone. PA is then transferred to the inner mitochondrial membrane to continue cardiolipin synthesis. Fourth, magnesium-dependent phosphatidate cytidylyltransferase catalyzes the conversion of PA into CDP-diacylglycerol. Fifth, CDP-diacylglycerol--glycerol-3-phosphate 3-phosphatidyltransferase synthesizes phosphatidylglycerophosphate (PGP). Sixth, phosphatidylglycerophosphatase and protein-tyrosine phosphatase dephosphorylates PGP to form phosphatidylglycerol (PG). Last, cardiolipin synthase catalyzes the synthesis of cardiolipin by transferring a phosphatidyl group from a second CDP-diacylglycerol to PG. It requires a divalent metal cation cofactor.

## References
PMID 16305752, PMID 16276094, PMID 19393038